One subsystem of Lactobacillus plantarum strain B21 (Tjmoutinho/Lactobacillus), a genome-scale metabolic model of Lactiplantibacillus plantarum: 8 reactions and 6 genes.
The model file names no subsystems; reactions are grouped by the subsystem or pathway that their identifiers have in BiGG, VMH, KEGG or MetaCyc, so a group may be only a fragment of its pathway.

1. D-ribulose 5-phosphate formate-lyase (L-3,4-dihydroxybutan-2-one 4-phosphate-forming), EC 4.1.99.12
   D-Ribulose5-phosphate => Formate + H+ + 3-4-dihydroxy-2-butanone4-phosphate  (cytosol)
   Genes: 1590_._144_._peg_._1226 and 1590_._144_._peg_._1226

2. 5-amino-6-(D-ribitylamino)uracil butanedionetransferase, EC 2.5.1.78
   4--1-D-Ribitylamino-5-aminouracil + 3-4-dihydroxy-2-butanone4-phosphate <=> 2 H2O + Phosphate + H+ + 6-7-Dimethyl-8--1-D-ribityllumazine  (cytosol)
   Genes: 1590_._144_._peg_._1227

3. 6,7-Dimethyl-8-(1-D-ribityl)lumazine:6,7-dimethyl-8-(1-D-ribityl)lumazine 2,3-butanediyltransferase, EC 2.5.1.9
   H+ + 2 6-7-Dimethyl-8--1-D-ribityllumazine => Riboflavin + 4--1-D-Ribitylamino-5-aminouracil  (cytosol)
   Genes: 1590_._144_._peg_._1225

4. ATP:riboflavin 5'-phosphotransferase, EC 2.7.1.26
   ATP + Riboflavin <=> ADP + FMN + H+  (cytosol)
   Genes: (1590_._144_._peg_._1739 or 1590_._144_._peg_._716) and (1590_._144_._peg_._1739 or 1590_._144_._peg_._716)

5. ATP:FMN adenylyltransferase, EC 2.7.7.2
   ATP + FMN => PPi + FAD  (cytosol)
   Genes: (1590_._144_._peg_._1739 or 1590_._144_._peg_._716) and (1590_._144_._peg_._1739 or 1590_._144_._peg_._716)

6. GTP 7,8-8,9-dihydrolase (diphosphate-forming), EC 3.5.4.25
   3 H2O + GTP => PPi + Formate + 3 H+ + 2,5-Diamino-6-(5'-phosphoribosylamino)-4-pyrimidineone  (cytosol)
   Genes: 1590_._144_._peg_._1226

7. 2,5-Diamino-6-hydroxy-4-(5-phosphoribosylamino)-pyrimidine 2-aminohydrolase, EC 3.5.4.26
   H2O + H+ + 2,5-Diamino-6-(5'-phosphoribosylamino)-4-pyrimidineone => NH3 + 5-Amino-6--5-phosphoribosylaminouracil  (cytosol)
   Genes: 1590_._144_._peg_._1224 and 1590_._144_._peg_._1224

8. 5-amino-6-(5-phosphoribitylamino)uracil:NADP+ 1'-oxidoreductase, EC 1.1.1.193
   NADP + 5-Amino-6--5-phosphoribitylaminouracil <=> NADPH + H+ + 5-Amino-6--5-phosphoribosylaminouracil  (cytosol)
   Genes: 1590_._144_._peg_._1224 or 1590_._144_._peg_._1224

Subsystem: Riboflavin metabolism